Fructose and mannose metabolism - Pseudomonas aeruginosa PA1
KEGG pathway paep00051
Organism: Pseudomonas aeruginosa PA1 (Prokaryotes > Bacteria > other Gammaproteobacteria > Pseudomonas)
Derived from the reference map by orthology, which does not show that the pathway is active here.
Class: Metabolism > Carbohydrate metabolism

GDP-Man biosynthesis, Fru-6P => GDP-Man (module M01000, complete in this genome):
Step 1: D-Fructose 6-phosphate <=> D-Mannose 6-phosphate. D-Mannose 6-phosphate <=> D-Fructose 6-phosphate (R00772, EC 5.3.1.8). Catalysed by mannose-1-phosphate guanylyltransferase / mannose-6-phosphate isomerase: cpsB (PA1S_07665), PA1S_14460, PA1S_29450.
Step 2: D-Mannose 6-phosphate <=> D-Mannose 1-phosphate (R01818, EC 5.4.2.8). Catalysed by phosphomannomutase / phosphoglucomutase: PA1S_28765.
Step 3: D-Mannose 1-phosphate => GDP-mannose. GTP + D-Mannose 1-phosphate <=> Diphosphate + GDP-mannose (R00885, EC 2.7.7.13). Catalysed by mannose-1-phosphate guanylyltransferase / mannose-6-phosphate isomerase: cpsB, PA1S_14460, PA1S_29450.

GDP-D-Rha biosynthesis, GDP-Man => GDP-D-Rha (module M01018, complete in this genome):
Step 1: GDP-mannose => GDP-4-dehydro-6-deoxy-D-mannose. GDP-mannose <=> GDP-4-dehydro-6-deoxy-D-mannose + H2O (R00888, EC 4.2.1.47). Catalysed by GDPmannose 4,6-dehydratase: PA1S_29455.
Step 2: GDP-4-dehydro-6-deoxy-D-mannose <=> GDP-6-deoxy-D-mannose. GDP-6-deoxy-D-mannose + NAD+ <=> GDP-4-dehydro-6-deoxy-D-mannose + NADH + H+ (R03397, EC 1.1.1.281). Catalysed by GDP-4-dehydro-6-deoxy-D-mannose reductase: PA1S_29460. Alternatively: GDP-6-deoxy-D-mannose + NADP+ <=> GDP-4-dehydro-6-deoxy-D-mannose + NADPH + H+ (R03399, EC 1.1.1.281). Catalysed by GDP-4-dehydro-6-deoxy-D-mannose reductase: PA1S_29460.

Further reactions:
  D-Fructose => D-Fructose 6-phosphate. ATP + D-Fructose <=> ADP + D-Fructose 6-phosphate (R00760, EC 2.7.1.4). Catalysed by fructokinase: PA1S_13905.
  D-Fructose 1,6-bisphosphate => D-Fructose 6-phosphate. D-Fructose 1,6-bisphosphate + H2O <=> D-Fructose 6-phosphate + Orthophosphate (R00762, EC 3.1.3.11). Catalysed by fructose-1,6-bisphosphatase I: PA1S_27670.
  D-Fructose 1,6-bisphosphate <=> D-Glyceraldehyde 3-phosphate. D-Fructose 1,6-bisphosphate <=> Glycerone phosphate + D-Glyceraldehyde 3-phosphate (R01068, EC 4.1.2.13). Catalysed by fructose-bisphosphate aldolase, class II: PA1S_02805.
  D-Glyceraldehyde 3-phosphate <=> Glycerone phosphate (R01015, EC 5.3.1.1). Catalysed by triosephosphate isomerase (TIM): PA1S_25750.
  D-Fructose 1-phosphate <=> Glycerone phosphate + D-Glyceraldehyde (R02568, EC 4.1.2.13). Catalysed by fructose-bisphosphate aldolase, class II: PA1S_02805.
  D-Fructose 1-phosphate => D-Fructose 1,6-bisphosphate. ATP + D-Fructose 1-phosphate <=> ADP + D-Fructose 1,6-bisphosphate (R13203, EC 2.7.1.56). Catalysed by 1-phosphofructokinase: PA1S_07615.
  D-Fructose => D-Fructose 1-phosphate. Protein N(pi)-phospho-L-histidine + D-Fructose <=> Protein histidine + D-Fructose 1-phosphate (R03232, EC 2.7.1.202). Catalysed by fructose PTS system EIIBC or EIIC component: PA1S_07620.
  GDP-mannose => GDP-D-mannuronate. GDP-mannose + H2O + 2 NAD+ <=> GDP-D-mannuronate + 2 NADH + 2 H+ (R00880, EC 1.1.1.132). Catalysed by GDP-mannose 6-dehydrogenase: PA1S_07720.
  GDP-D-mannuronate => (beta-D-Mannuronate)n. GDP-D-mannuronate + (beta-D-Mannuronate)n <=> (beta-D-Mannuronate)n + GDP (R08692, EC 2.4.1.33). Catalysed by mannuronan synthase: PA1S_07715; mannuronan synthase: PA1S_07710.
  (beta-D-Mannuronate)n <=> (Alginate)n (R08693, EC 5.1.3.37). Catalysed by mannuronan 5-epimerase: PA1S_07695.
  (Alginate)n <=> Oligouronide with 4-deoxy-alpha-L-erythro-hex-4-enopyranuronosyl group (R03706, EC 4.2.2.3). Catalysed by poly(beta-D-mannuronate) lyase: algL (PA1S_07685).
  L-Fuculose 1-phosphate => (S)-Lactaldehyde + Glycerone phosphate. L-Fuculose 1-phosphate <=> Glycerone phosphate + (S)-Lactaldehyde (R02262, EC 4.1.2.17). Catalysed by L-fuculose-phosphate aldolase: PA1S_01155.
  Mannitol <=> D-Fructose. Mannitol + NAD+ <=> D-Fructose + NADH + H+ (R00868, EC 1.1.1.67). Catalysed by mannitol 2-dehydrogenase: PA1S_13915.

Modules complete in this genome:
  GDP-Man biosynthesis, Fru-6P => GDP-Man (M01000)
  GDP-D-Rha biosynthesis, GDP-Man => GDP-D-Rha (M01018)
